160490.10 (emmamglass/PATHGENN): Propanoate metabolism
Organism: Streptococcus pyogenes M1 GAS
5 reactions and 10 genes.
The model file names no subsystems; reactions are grouped by the subsystem or pathway that their identifiers have in BiGG, VMH, KEGG or MetaCyc, so a group may be only a fragment of its pathway.
Identifiers like spy:SPy_1151 are KEGG genes, often of other species, which seem to stand in for this genome's matching genes.

- 2-Hydroxybutyrate + NAD <=> 2-Oxobutyrate + NADH + H+ in the cytosol. 2-Hydroxybutyrate:NAD+ oxidoreductase (EC 1.1.1.27), encoded by spy:SPy_1151.
- CoA + 2-Oxobutyrate <=> Formate + Propionyl-CoA in the cytosol. 2-Oxobutanoate formate lyase (EC 2.3.1.-, 2.3.1.54), encoded by spy:SPy_2049 or spy:SPy_1849.
- Propionyl-CoA + Phosphate <=> CoA + Propionyl phosphate in the cytosol. PTAALT-RXN (EC 2.3.1.-, 2.3.1.222, 2.3.1.8), encoded by spy:SPy_1128.
- Propionate + ATP <=> ADP + Propionyl phosphate in the cytosol. ATP:propanoate phosphotransferase (EC 2.7.2.1, 2.7.2.15), encoded by achr:C2U31_11105 or spy:SPy_0109.
- Acetate + Acetoacetyl-CoA <=> Acetyl-CoA + Acetoacetate in the cytosol. Acetoacetyl-CoA:acetate CoA-transferase (EC 2.8.3.-, 2.8.3.8), encoded by spy:SPy_1639 or spy:SPy_1638 or spy:SPy_0142 or spy:SPy_0141.

Genes: spy:SPy_1128, spy:SPy_1151, spy:SPy_2049, spy:SPy_1849, spy:SPy_1639, spy:SPy_1638, spy:SPy_0142, spy:SPy_0141, achr:C2U31_11105, spy:SPy_0109